Metabolic pathways - Afipia carboxydohydrogena (part 3 of 7)
KEGG pathway pcax01100
Organism: Afipia carboxydohydrogena (Prokaryotes > Bacteria > Alphaproteobacteria > Afipia)
Genes are placed on KEGG's reference pathway by orthology. The organism may not use every step.

## Molybdenum cofactor biosynthesis, GTP => molybdenum cofactor (module M00880, complete in this genome)
(2) (8S)-3',8-Cyclo-7,8-dihydroguanosine 5'-triphosphate <=> Precursor Z. (8S)-3',8-Cyclo-7,8-dihydroguanosine 5'-triphosphate + H2O <=> Precursor Z + Diphosphate (R11372, EC 4.6.1.17). Catalysed by cyclic pyranopterin monophosphate synthase: moaC (AFIC_001603).
(3) Precursor Z <=> Molybdopterin. Precursor Z + 2 Thiocarboxy-[sulfur-carrier protein] <=> Molybdopterin + 2 Sulfur-carrier protein (R09395, EC 2.8.1.12). Catalysed by molybdopterin synthase catalytic subunit: AFIC_002749.
(4) Molybdopterin <=> Adenylated molybdopterin. ATP + Molybdopterin <=> Diphosphate + Adenylated molybdopterin (R09726, EC 2.7.7.75). Catalysed by molybdopterin adenylyltransferase: moaB (AFIC_002375); molybdopterin adenylyltransferase: mog (AFIC_000786).
(5) Adenylated molybdopterin <=> Molybdoenzyme molybdenum cofactor. Adenylated molybdopterin + Molybdate <=> Molybdoenzyme molybdenum cofactor + AMP + H2O (R09735, EC 2.10.1.1). Catalysed by molybdopterin molybdotransferase: AFIC_001602, AFIC_002187, AFIC_003114.

## Adenine ribonucleotide biosynthesis, IMP => ADP,ATP (module M00049, complete in this genome)
(1) IMP <=> N6-(1,2-Dicarboxyethyl)-AMP. GTP + IMP + L-Aspartate <=> GDP + Orthophosphate + N6-(1,2-Dicarboxyethyl)-AMP (R01135, EC 6.3.4.4). Catalysed by adenylosuccinate synthase: AFIC_002694.
(2) N6-(1,2-Dicarboxyethyl)-AMP <=> AMP. N6-(1,2-Dicarboxyethyl)-AMP <=> Fumarate + AMP (R01083, EC 4.3.2.2). Catalysed by adenylosuccinate lyase: purB.
(3) AMP <=> ADP. ATP + AMP <=> 2 ADP (R00127, EC 2.7.4.3). Catalysed by adenylate kinase: AFIC_001347.
(4) ADP <=> ATP. ATP + NDP <=> ADP + Nucleoside triphosphate (R00331, EC 2.7.4.6). Catalysed by nucleoside-diphosphate kinase: ndk.

## Assimilatory sulfate reduction, sulfate => H2S (module M00176, complete in this genome)
(1) Sulfate <=> Adenylyl sulfate. ATP + Sulfate <=> Diphosphate + Adenylyl sulfate (R00529, EC 2.7.7.4). Catalysed by bifunctional enzyme CysN/CysC: cysC (AFIC_000611); sulfate adenylyltransferase subunit 2: AFIC_000612.
(2) Adenylyl sulfate <=> 3'-Phosphoadenylyl sulfate. ATP + Adenylyl sulfate <=> ADP + 3'-Phosphoadenylyl sulfate (R00509, EC 2.7.1.25). Catalysed by bifunctional enzyme CysN/CysC: cysC.
(3) 3'-Phosphoadenylyl sulfate <=> Sulfite. Thioredoxin + 3'-Phosphoadenylyl sulfate <=> Thioredoxin disulfide + Sulfite + Adenosine 3',5'-bisphosphate (R02021, EC 1.8.4.8). Catalysed by phosphoadenosine phosphosulfate reductase: AFIC_000615.
(4) Sulfite <=> Hydrogen sulfide. Hydrogen sulfide + 3 NADP+ + 3 H2O <=> Sulfite + 3 NADPH + 3 H+ (R00858, EC 1.8.1.2). Catalysed by sulfite reductase (NADPH) flavoprotein alpha-component: AFIC_001711, AFIC_003154; sulfite reductase (NADPH) hemoprotein beta-component: AFIC_003153.

## Glycine cleavage system (module M00621, complete in this genome)
(1) Glycine + Lipoylprotein <=> [Protein]-S8-aminomethyldihydrolipoyllysine + CO2 (R03425, EC 1.4.4.2). Catalysed by glycine cleavage system P protein (glycine dehydrogenase): gcvP (AFIC_001172).
(2) [Protein]-S8-aminomethyldihydrolipoyllysine + Tetrahydrofolate <=> Dihydrolipoylprotein + 5,10-Methylenetetrahydrofolate + Ammonia (R04125, EC 2.1.2.10). Catalysed by glycine cleavage system T protein (aminomethyltransferase): gcvT (AFIC_001174).
(3) Dihydrolipoylprotein <=> Lipoylprotein. Dihydrolipoylprotein + NAD+ <=> Lipoylprotein + NADH + H+ (R03815, EC 1.8.1.4). Catalysed by dihydrolipoyl dehydrogenase: lpdA.
(4) From the substrate of step 2: Glycine + Tetrahydrofolate <=> Ammonia + 5,10-Methylenetetrahydrofolate. Glycine + Tetrahydrofolate + NAD+ <=> 5,10-Methylenetetrahydrofolate + Ammonia + CO2 + NADH + H+ (R01221, EC 1.4.1.27). Catalysed by glycine cleavage system P protein (glycine dehydrogenase): gcvP; dihydrolipoyl dehydrogenase: lpdA; glycine cleavage system T protein (aminomethyltransferase): gcvT; glycine cleavage system H protein: gcvH (AFIC_001173).

## Assimilatory nitrate reduction, nitrate => ammonia (module M00531, complete in this genome)
(1) Nitrate <=> Nitrite. Nitrite + Acceptor + H2O <=> Nitrate + Reduced acceptor (R00798, EC 1.7.99.-). Catalysed by nitrate reductase / nitrite oxidoreductase, alpha subunit: AFIC_000780; nitrate reductase / nitrite oxidoreductase, beta subunit: narH (AFIC_000781); assimilatory nitrate reductase catalytic subunit: AFIC_001712; nitrate reductase gamma subunit: narI (AFIC_000783).
(2) Nitrite <=> Ammonia. Ammonia + 2 H2O + 6 Oxidized ferredoxin <=> Nitrite + 6 Reduced ferredoxin + 6 H+ (R00790, EC 1.7.7.1). Catalysed by ferredoxin-nitrite reductase: AFIC_001710. Alternatively: Ammonia + 3 NAD+ + 2 H2O <=> Nitrite + 3 NADH + 3 H+ (R00787, EC 1.7.1.4). Catalysed by nitrite reductase [NAD(P)H] small subunit: AFIC_002526; nitrite reductase [NAD(P)H] large subunit: AFIC_001709. Alternatively: Ammonia + 3 NADP+ + 2 H2O <=> Nitrite + 3 NADPH + 3 H+ (R00789, EC 1.7.1.4). Catalysed by nitrite reductase [NAD(P)H] small subunit: AFIC_002526; nitrite reductase [NAD(P)H] large subunit: AFIC_001709.

## Leucine biosynthesis, 2-oxoisovalerate => 2-oxoisocaproate (module M00432, complete in this genome)
(1) 3-Methyl-2-oxobutanoic acid + Acetyl-CoA <=> alpha-Isopropylmalate. alpha-Isopropylmalate + CoA <=> Acetyl-CoA + 3-Methyl-2-oxobutanoic acid + H2O (R01213, EC 2.3.3.13). Catalysed by 2-isopropylmalate synthase: AFIC_001011, cimA (AFIC_001995).
(2) alpha-Isopropylmalate => (2R,3S)-3-Isopropylmalate. alpha-Isopropylmalate <=> 2-Isopropylmaleate + H2O (R03968, EC 4.2.1.33). Catalysed by 3-isopropylmalate/(R)-2-methylmalate dehydratase large subunit: leuC (AFIC_000302); 3-isopropylmalate/(R)-2-methylmalate dehydratase small subunit: leuD (AFIC_000298). Then: (2R,3S)-3-Isopropylmalate <=> 2-Isopropylmaleate + H2O (R04001, EC 4.2.1.33). Catalysed by 3-isopropylmalate/(R)-2-methylmalate dehydratase large subunit: leuC; 3-isopropylmalate/(R)-2-methylmalate dehydratase small subunit: leuD.
(3) (2R,3S)-3-Isopropylmalate <=> 4-Methyl-2-oxopentanoate. (2R,3S)-3-Isopropylmalate + NAD+ <=> (2S)-2-Isopropyl-3-oxosuccinate + NADH + H+ (R04426, EC 1.1.1.85). Catalysed by 3-isopropylmalate dehydrogenase: leuB (AFIC_000293). Then: 4-Methyl-2-oxopentanoate + CO2 <=> (2S)-2-Isopropyl-3-oxosuccinate (R01652). Non-enzymatic.

## Fatty acid biosynthesis, initiation (module M00082, complete in this genome)
(1) Acetyl-CoA <=> Malonyl-CoA. ATP + Acetyl-CoA + HCO3- <=> ADP + Orthophosphate + Malonyl-CoA (R00742, EC 6.4.1.2). Catalysed by acetyl-CoA carboxylase, biotin carboxylase subunit: accC (AFIC_001846); acetyl-CoA carboxylase carboxyl transferase subunit alpha: AFIC_000391; acetyl-CoA carboxylase carboxyl transferase subunit beta: accD (AFIC_000058); acetyl-CoA carboxylase biotin carboxyl carrier protein: accB (AFIC_001845).
(2) Malonyl-CoA <=> Malonyl-[acyl-carrier protein]. Malonyl-CoA + Acyl-carrier protein <=> CoA + Malonyl-[acyl-carrier protein] (R01626, EC 2.3.1.39). Catalysed by [acyl-carrier-protein] S-malonyltransferase: fabD (AFIC_001913).
(3) From the substrate of step 1: Acetyl-CoA <=> Acetyl-[acyl-carrier protein]. Reaction R01624. No gene is listed for this step.
(4) Acetyl-[acyl-carrier protein] + Malonyl-[acyl-carrier protein] <=> Acetoacetyl-[acp]. Reaction R04355 (fabB, fabF, AFIC_001978, AFIC_001979), as in step 1 of module M00083.
- Alternative to steps 3-4: Acetyl-CoA + Malonyl-[acyl-carrier protein] <=> Acetoacetyl-[acp]. Acetyl-CoA + Malonyl-[acyl-carrier protein] <=> Acetoacetyl-[acp] + CoA + CO2 (R10707, EC 2.3.1.180). Catalysed by 3-oxoacyl-[acyl-carrier-protein] synthase III: AFIC_000645, AFIC_001505.

## dTDP-L-Rha biosynthesis, Glc-1P => dTDP-L-Rha (module M00793, complete in this genome)
(1) D-Glucose 1-phosphate <=> dTDP-glucose. dTTP + D-Glucose 1-phosphate <=> Diphosphate + dTDP-glucose (R02328, EC 2.7.7.24). Catalysed by glucose-1-phosphate thymidylyltransferase: rfbA (AFIC_003151).
(2) dTDP-glucose <=> dTDP-4-oxo-6-deoxy-D-glucose. dTDP-glucose <=> dTDP-4-oxo-6-deoxy-D-glucose + H2O (R06513, EC 4.2.1.46). Catalysed by dTDP-glucose 4,6-dehydratase: rfbB (AFIC_003149).
(3) dTDP-4-oxo-6-deoxy-D-glucose <=> dTDP-4-dehydro-beta-L-rhamnose (R06514, EC 5.1.3.13). Catalysed by dTDP-4-dehydrorhamnose 3,5-epimerase: AFIC_002426, rfbC (AFIC_003152).
(4) dTDP-4-dehydro-beta-L-rhamnose <=> dTDP-L-rhamnose. dTDP-L-rhamnose + NADP+ <=> dTDP-4-dehydro-beta-L-rhamnose + NADPH + H+ (R02777, EC 1.1.1.133). Catalysed by dTDP-4-dehydrorhamnose reductase: rfbD (AFIC_003150).

## Lipoic acid biosynthesis, plants and bacteria, octanoyl-ACP => dihydrolipoyl-E2/H (module M00881, complete in this genome)
(1) Octanoyl-[acp] <=> [Lipoyl-carrier protein E2]-N6-octanoyl-L-lysine. Octanoyl-[acp] + Lipoyl-carrier protein E2 <=> [Lipoyl-carrier protein E2]-N6-octanoyl-L-lysine + Acyl-carrier protein (R12427, EC 2.3.1.181). Catalysed by lipoyl(octanoyl) transferase: lipB (AFIC_001387).
(2) [Lipoyl-carrier protein E2]-N6-octanoyl-L-lysine <=> Enzyme N6-(dihydrolipoyl)lysine. [Lipoyl-carrier protein E2]-N6-octanoyl-L-lysine + [Fe-S] cluster scaffold protein carrying a [4Fe-4S]2+ cluster + 2 S-Adenosyl-L-methionine + 2 Reduced [2Fe-2S] ferredoxin + 8 H+ <=> Enzyme N6-(dihydrolipoyl)lysine + [Fe-S] cluster scaffold protein + 2 Hydrogen sulfide + 4 Fe2+ + 2 L-Methionine + 2 5'-Deoxyadenosine + 2 Oxidized [2Fe-2S] ferredoxin (R12423, EC 2.8.1.8). Catalysed by lipoyl synthase: lipA (AFIC_001755).
(3) From the substrate of step 1: Octanoyl-[acp] <=> [Glycine cleavage system H]-N6-octanoyl-L-lysine. Octanoyl-[acp] + Glycine cleavage system H <=> [Glycine cleavage system H]-N6-octanoyl-L-lysine + Acyl-carrier protein (R12428, EC 2.3.1.181). Catalysed by lipoyl(octanoyl) transferase: lipB.
(4) [Glycine cleavage system H]-N6-octanoyl-L-lysine <=> Dihydrolipoylprotein. [Glycine cleavage system H]-N6-octanoyl-L-lysine + [Fe-S] cluster scaffold protein carrying a [4Fe-4S]2+ cluster + 2 S-Adenosyl-L-methionine + 2 Reduced [2Fe-2S] ferredoxin + 8 H+ <=> Dihydrolipoylprotein + [Fe-S] cluster scaffold protein + 2 Hydrogen sulfide + 4 Fe2+ + 2 L-Methionine + 2 5'-Deoxyadenosine + 2 Oxidized [2Fe-2S] ferredoxin (R12424, EC 2.8.1.8). Catalysed by lipoyl synthase: lipA.

## Serine biosynthesis, glycerate-3P => serine (module M00020, complete in this genome)
(1) 3-Phospho-D-glycerate <=> 3-Phosphonooxypyruvate. 3-Phospho-D-glycerate + NAD+ <=> 3-Phosphonooxypyruvate + NADH + H+ (R01513, EC 1.1.1.95). Catalysed by D-3-phosphoglycerate dehydrogenase / 2-oxoglutarate reductase: serA (AFIC_002697).
(2) 3-Phosphonooxypyruvate <=> O-Phospho-L-serine. O-Phospho-L-serine + 2-Oxoglutarate <=> 3-Phosphonooxypyruvate + L-Glutamate (R04173, EC 2.6.1.52). Catalysed by phosphoserine aminotransferase: AFIC_002698.
(3) O-Phospho-L-serine <=> L-Serine. O-Phospho-L-serine + H2O <=> L-Serine + Orthophosphate (R00582, EC 3.1.3.3). Catalysed by phosphoserine phosphatase: serB (AFIC_001005).

## Proline biosynthesis, glutamate => proline (module M00015, complete in this genome)
(1) L-Glutamate <=> L-Glutamyl 5-phosphate. ATP + L-Glutamate <=> ADP + L-Glutamyl 5-phosphate (R00239, EC 2.7.2.11). Catalysed by glutamate 5-kinase: proB (AFIC_003041).
(2) L-Glutamyl 5-phosphate <=> L-Glutamate 5-semialdehyde. L-Glutamate 5-semialdehyde + Orthophosphate + NADP+ <=> L-Glutamyl 5-phosphate + NADPH + H+ (R03313, EC 1.2.1.41). Catalysed by glutamate-5-semialdehyde dehydrogenase: AFIC_003042.
(3) L-Glutamate 5-semialdehyde <=> (S)-1-Pyrroline-5-carboxylate. L-Glutamate 5-semialdehyde <=> (S)-1-Pyrroline-5-carboxylate + H2O (R03314). Non-enzymatic.
(4) (S)-1-Pyrroline-5-carboxylate <=> L-Proline. L-Proline + NADP+ <=> (S)-1-Pyrroline-5-carboxylate + NADPH + H+ (R01251, EC 1.5.1.2). Catalysed by pyrroline-5-carboxylate reductase: proC (AFIC_002741).

## UDP-Glc biosynthesis, Glc => UDP-Glc (module M00549, complete in this genome)
(1) alpha-D-Glucose <=> alpha-D-Glucose 6-phosphate. ATP + alpha-D-Glucose <=> ADP + alpha-D-Glucose 6-phosphate (R01786, EC 2.7.1.2). Catalysed by glucokinase: glk (AFIC_001093).
(2) alpha-D-Glucose 6-phosphate <=> D-Glucose 1-phosphate. D-Glucose 1-phosphate <=> alpha-D-Glucose 6-phosphate (R00959, EC 5.4.2.2). Catalysed by phosphomannomutase / phosphoglucomutase: AFIC_000531.
(3) D-Glucose 1-phosphate <=> UDP-glucose. UTP + D-Glucose 1-phosphate <=> Diphosphate + UDP-glucose (R00289, EC 2.7.7.9). Catalysed by UTP--glucose-1-phosphate uridylyltransferase: galU (AFIC_000738).

## Phosphatidylcholine (PC) biosynthesis, PE => PC (module M00091, complete in this genome)
(1) Phosphatidylethanolamine <=> Phosphatidyl-N-methylethanolamine. S-Adenosyl-L-methionine + Phosphatidylethanolamine <=> S-Adenosyl-L-homocysteine + Phosphatidyl-N-methylethanolamine (R02056, EC 2.1.1.17). Catalysed by phosphatidylethanolamine/phosphatidyl-N-methylethanolamine N-methyltransferase: AFIC_000162, AFIC_000932.
(2) Phosphatidyl-N-methylethanolamine <=> Phosphatidyl-N-dimethylethanolamine. S-Adenosyl-L-methionine + Phosphatidyl-N-methylethanolamine <=> S-Adenosyl-L-homocysteine + Phosphatidyl-N-dimethylethanolamine (R03424, EC 2.1.1.71). Catalysed by phosphatidylethanolamine/phosphatidyl-N-methylethanolamine N-methyltransferase: AFIC_000162, AFIC_000932.
(3) Phosphatidyl-N-dimethylethanolamine <=> Phosphatidylcholine. S-Adenosyl-L-methionine + Phosphatidyl-N-dimethylethanolamine <=> S-Adenosyl-L-homocysteine + Phosphatidylcholine (R01320, EC 2.1.1.71). Catalysed by phosphatidylethanolamine/phosphatidyl-N-methylethanolamine N-methyltransferase: AFIC_000162, AFIC_000932.

## Phosphatidylethanolamine (PE) biosynthesis, PA => PS => PE (module M00093, complete in this genome)
(1) Phosphatidate <=> CDP-diacylglycerol. CTP + Phosphatidate <=> Diphosphate + CDP-diacylglycerol (R01799, EC 2.7.7.41). Catalysed by phosphatidate cytidylyltransferase: AFIC_001586.
(2) CDP-diacylglycerol <=> Phosphatidylserine. CDP-diacylglycerol + L-Serine <=> CMP + Phosphatidylserine (R01800, EC 2.7.8.8). Catalysed by CDP-diacylglycerol---serine O-phosphatidyltransferase: AFIC_001990.
(3) Phosphatidylserine <=> Phosphatidylethanolamine. Phosphatidylserine <=> Phosphatidylethanolamine + CO2 (R02055, EC 4.1.1.65). Catalysed by phosphatidylserine decarboxylase: AFIC_001991.

## Arginine biosynthesis, ornithine => arginine (module M00844, complete in this genome)
(1) Carbamoyl phosphate + L-Ornithine <=> L-Citrulline. Carbamoyl phosphate + L-Ornithine <=> Orthophosphate + L-Citrulline (R01398, EC 2.1.3.3). Catalysed by ornithine carbamoyltransferase: argF (AFIC_002981).
(2) L-Citrulline + L-Aspartate <=> N-(L-Arginino)succinate. ATP + L-Citrulline + L-Aspartate <=> AMP + Diphosphate + N-(L-Arginino)succinate (R01954, EC 6.3.4.5). Catalysed by argininosuccinate synthase: argG (AFIC_000277).
(3) N-(L-Arginino)succinate <=> L-Arginine + Fumarate. N-(L-Arginino)succinate <=> Fumarate + L-Arginine (R01086, EC 4.3.2.1). Catalysed by argininosuccinate lyase: argH (AFIC_000677).

## GDP-Man biosynthesis, Fru-6P => GDP-Man (module M01000, complete in this genome)
(1) D-Fructose 6-phosphate <=> D-Mannose 6-phosphate. D-Mannose 6-phosphate <=> D-Fructose 6-phosphate (R00772, EC 5.3.1.8). Catalysed by mannose-1-phosphate guanylyltransferase / mannose-6-phosphate isomerase: AFIC_001078.
(2) D-Mannose 6-phosphate <=> D-Mannose 1-phosphate (R01818, EC 5.4.2.8). Catalysed by phosphomannomutase / phosphoglucomutase: AFIC_000531.
(3) D-Mannose 1-phosphate <=> GDP-mannose. GTP + D-Mannose 1-phosphate <=> Diphosphate + GDP-mannose (R00885, EC 2.7.7.13). Catalysed by mannose-1-phosphate guanylyltransferase / mannose-6-phosphate isomerase: AFIC_001078.

## Cysteine biosynthesis, serine => cysteine (module M00021, complete in this genome)
(1) L-Serine <=> O-Acetyl-L-serine. L-Serine + Acetyl-CoA <=> O-Acetyl-L-serine + CoA (R00586, EC 2.3.1.30). Catalysed by serine O-acetyltransferase: cysE (AFIC_001259).
(2) O-Acetyl-L-serine + Hydrogen sulfide <=> L-Cysteine. O-Acetyl-L-serine + Hydrogen sulfide <=> L-Cysteine + Acetate (R00897, EC 2.5.1.47). Catalysed by cysteine synthase: cysK (AFIC_000769), cysK (AFIC_001674), AFIC_001770.

## Glutathione biosynthesis, glutamate => glutathione (module M00118, complete in this genome)
(1) L-Glutamate <=> gamma-L-Glutamyl-L-cysteine. ATP + L-Glutamate + L-Cysteine <=> ADP + Orthophosphate + gamma-L-Glutamyl-L-cysteine (R00894, EC 6.3.2.2). Catalysed by glutamate---cysteine ligase: AFIC_002956.
(2) gamma-L-Glutamyl-L-cysteine <=> Glutathione. ATP + gamma-L-Glutamyl-L-cysteine + Glycine <=> ADP + Orthophosphate + Glutathione (R00497, EC 6.3.2.3). Catalysed by glutathione synthase: gshB (AFIC_000174).

## CAM (Crassulacean acid metabolism), light (module M00169, complete in this genome)
(1) (S)-Malate <=> Pyruvate + CO2. (S)-Malate + NADP+ <=> Pyruvate + CO2 + NADPH + H+ (R00216, EC 1.1.1.40). Catalysed by malate dehydrogenase (oxaloacetate-decarboxylating)(NADP+): AFIC_001879.
(2) Pyruvate <=> Phosphoenolpyruvate. ATP + Pyruvate + Orthophosphate <=> AMP + Phosphoenolpyruvate + Diphosphate (R00206, EC 2.7.9.1). Catalysed by pyruvate, orthophosphate dikinase: ppdK (AFIC_002347).

## UDP-GlcA/GalA biosynthesis, UDP-Glc => UDP-GlcA => UDP-GalA (module M00999, complete in this genome)
(1) UDP-glucose <=> UDP-glucuronate. UDP-glucose + H2O + 2 NAD+ <=> UDP-glucuronate + 2 NADH + 2 H+ (R00286, EC 1.1.1.22). Catalysed by UDPglucose 6-dehydrogenase: AFIC_000527.
(2) UDP-glucuronate <=> UDP-D-galacturonate (R01385, EC 5.1.3.6). Catalysed by UDP-glucuronate 4-epimerase: AFIC_001077.

## Tetrahydrofolate biosynthesis, GTP => THF (module M00126, partly present)
(1) GTP <=> Formamidopyrimidine nucleoside triphosphate. Reaction R00428 (folE), as in step 1 of module M00988.
(2) Formamidopyrimidine nucleoside triphosphate <=> 2,5-Diaminopyrimidine nucleoside triphosphate. Reaction R05046 (folE), as in step 2 of module M00988.
(3) 2,5-Diaminopyrimidine nucleoside triphosphate <=> 2,5-Diamino-6-(5'-triphosphoryl-3',4'-trihydroxy-2'-oxopentyl)-amino-4-oxopyrimidine. Reaction R05048 (folE), as in step 3 of module M00988.
(4) 2,5-Diamino-6-(5'-triphosphoryl-3',4'-trihydroxy-2'-oxopentyl)-amino-4-oxopyrimidine <=> 7,8-Dihydroneopterin 3'-triphosphate. Reaction R04639 (folE), as in step 4 of module M00988.
(5) 7,8-Dihydroneopterin 3'-triphosphate <=> Dihydroneopterin phosphate. Reaction R04638. No gene is listed for this step.
(6) Dihydroneopterin phosphate <=> 7,8-Dihydroneopterin. Reaction R04621. No gene is listed for this step.
(7) 7,8-Dihydroneopterin <=> 6-(Hydroxymethyl)-7,8-dihydropterin. 7,8-Dihydroneopterin <=> Glycolaldehyde + 6-(Hydroxymethyl)-7,8-dihydropterin (R03504, EC 4.1.2.25). Catalysed by 7,8-dihydroneopterin aldolase/epimerase/oxygenase: folB (AFIC_002124).
(8) 6-(Hydroxymethyl)-7,8-dihydropterin <=> 6-Hydroxymethyl-7,8-dihydropterin diphosphate. ATP + 6-(Hydroxymethyl)-7,8-dihydropterin <=> AMP + 6-Hydroxymethyl-7,8-dihydropterin diphosphate (R03503, EC 2.7.6.3). Catalysed by 2-amino-4-hydroxy-6-hydroxymethyldihydropteridine diphosphokinase: folK (AFIC_002125).
(9) From the product of step 7: 6-(Hydroxymethyl)-7,8-dihydropterin <=> Dihydropteroate. 6-(Hydroxymethyl)-7,8-dihydropterin + 4-Aminobenzoate <=> Dihydropteroate + H2O (R03066, EC 2.5.1.15). Catalysed by dihydropteroate synthase: folP (AFIC_002123).
(10) From the product of step 8: 6-Hydroxymethyl-7,8-dihydropterin diphosphate <=> Dihydropteroate. 6-Hydroxymethyl-7,8-dihydropterin diphosphate + 4-Aminobenzoate <=> Diphosphate + Dihydropteroate (R03067, EC 2.5.1.15). Catalysed by dihydropteroate synthase: folP.
(11) Dihydropteroate <=> Dihydrofolate. ATP + Dihydropteroate + L-Glutamate <=> ADP + Orthophosphate + Dihydrofolate (R02237, EC 6.3.2.12, 6.3.2.17). Catalysed by dihydrofolate synthase / folylpolyglutamate synthase: AFIC_000057.
(12) Dihydrofolate <=> Tetrahydrofolate. Tetrahydrofolate + NAD+ <=> Dihydrofolate + NADH + H+ (R00936, EC 1.5.1.3). Catalysed by dihydrofolate reductase: AFIC_001000. Alternatively: Tetrahydrofolate + NADP+ <=> Dihydrofolate + NADPH + H+ (R00939, EC 1.5.1.3). Catalysed by dihydrofolate reductase: AFIC_001000.

## KDO2-lipid A biosynthesis, Raetz pathway, LpxL-LpxM type (module M00060, partly present)
(1) UDP-N-acetyl-alpha-D-glucosamine <=> UDP-3-O-(3-hydroxytetradecanoyl)-N-acetylglucosamine. (3R)-3-Hydroxytetradecanoyl-[acyl-carrier protein] + UDP-N-acetyl-alpha-D-glucosamine <=> Acyl-carrier protein + UDP-3-O-(3-hydroxytetradecanoyl)-N-acetylglucosamine (R04567, EC 2.3.1.129). Catalysed by UDP-N-acetylglucosamine acyltransferase: lpxA (AFIC_001592).
(2) UDP-3-O-(3-hydroxytetradecanoyl)-N-acetylglucosamine <=> UDP-3-O-(3-hydroxytetradecanoyl)-D-glucosamine. UDP-3-O-(3-hydroxytetradecanoyl)-N-acetylglucosamine + H2O <=> UDP-3-O-(3-hydroxytetradecanoyl)-D-glucosamine + Acetate (R04587, EC 3.5.1.108). Catalysed by UDP-3-O-[3-hydroxymyristoyl] N-acetylglucosamine deacetylase: lpxC (AFIC_000974).
(3) UDP-3-O-(3-hydroxytetradecanoyl)-D-glucosamine <=> UDP-2,3-bis(3-hydroxytetradecanoyl)glucosamine. UDP-3-O-(3-hydroxytetradecanoyl)-D-glucosamine + (3R)-3-Hydroxytetradecanoyl-[acyl-carrier protein] <=> UDP-2,3-bis(3-hydroxytetradecanoyl)glucosamine + Acyl-carrier protein (R04550, EC 2.3.1.191). Catalysed by UDP-3-O-[3-hydroxymyristoyl] glucosamine N-acyltransferase: lpxD (AFIC_001590).
(4) UDP-2,3-bis(3-hydroxytetradecanoyl)glucosamine <=> Lipid X. UDP-2,3-bis(3-hydroxytetradecanoyl)glucosamine + H2O <=> UMP + Lipid X (R04549, EC 3.6.1.54). Catalysed by UDP-2,3-diacylglucosamine hydrolase: lpxI (AFIC_001593).
(5) UDP-2,3-bis(3-hydroxytetradecanoyl)glucosamine + Lipid X <=> Lipid A disaccharide. UDP-2,3-bis(3-hydroxytetradecanoyl)glucosamine + Lipid X <=> UDP + Lipid A disaccharide (R04606, EC 2.4.1.182). Catalysed by lipid-A-disaccharide synthase: lpxB (AFIC_001594).
(6) Lipid A disaccharide <=> 2,3,2'3'-Tetrakis(3-hydroxytetradecanoyl)-D-glucosaminyl-1,6-beta-D-glucosamine 1,4'-bisphosphate. ATP + Lipid A disaccharide <=> ADP + 2,3,2'3'-Tetrakis(3-hydroxytetradecanoyl)-D-glucosaminyl-1,6-beta-D-glucosamine 1,4'-bisphosphate (R04657, EC 2.7.1.130). Catalysed by tetraacyldisaccharide 4'-kinase: lpxK (AFIC_002783).
(7) 2,3,2'3'-Tetrakis(3-hydroxytetradecanoyl)-D-glucosaminyl-1,6-beta-D-glucosamine 1,4'-bisphosphate <=> 3-Deoxy-D-manno-octulosonyl-lipid IV(A). 2,3,2'3'-Tetrakis(3-hydroxytetradecanoyl)-D-glucosaminyl-1,6-beta-D-glucosamine 1,4'-bisphosphate + CMP-3-deoxy-D-manno-octulosonate <=> 3-Deoxy-D-manno-octulosonyl-lipid IV(A) + CMP (R04658, EC 2.4.99.12). Catalysed by 3-deoxy-D-manno-octulosonic-acid transferase: AFIC_002784.
(8) 3-Deoxy-D-manno-octulosonyl-lipid IV(A) <=> KDO2-lipid IVA. 3-Deoxy-D-manno-octulosonyl-lipid IV(A) + CMP-3-deoxy-D-manno-octulosonate <=> KDO2-lipid IVA + CMP (R05074, EC 2.4.99.13). Catalysed by 3-deoxy-D-manno-octulosonic-acid transferase: AFIC_002784.
(9) KDO2-lipid IVA <=> Lauroyl-KDO2-lipid IV(A). Dodecanoyl-[acyl-carrier protein] + KDO2-lipid IVA <=> Lauroyl-KDO2-lipid IV(A) + Acyl-carrier protein (R05146, EC 2.3.1.241). Catalysed by Kdo2-lipid IVA lauroyltransferase/acyltransferase: AFIC_001981.
(10) Lauroyl-KDO2-lipid IV(A) <=> KDO2-lipid A. Reaction R05075. No gene is listed for this step.

## Methionine biosynthesis, aspartate => homoserine => methionine (module M00017, partly present)
(1) L-Aspartate <=> 4-Phospho-L-aspartate. Reaction R00480 (AFIC_000376), as in step 1 of module M00016.
(2) 4-Phospho-L-aspartate <=> L-Aspartate 4-semialdehyde. Reaction R02291 (AFIC_000295), as in step 2 of module M00016.
(3) L-Aspartate 4-semialdehyde <=> L-Homoserine. Reaction R01773 (AFIC_001812), as in step 3 of module M00018. Alternatively: Reaction R01775 (AFIC_001812), as in step 3 of module M00018.
(4) L-Homoserine <=> O-Succinyl-L-homoserine. Succinyl-CoA + L-Homoserine <=> CoA + O-Succinyl-L-homoserine (R01777, EC 2.3.1.46). Catalysed by homoserine O-acetyltransferase/O-succinyltransferase: AFIC_000692, AFIC_002432.
(5) O-Succinyl-L-homoserine <=> L-Cystathionine. Reaction R03260. No gene is listed for this step.
(6) From the product of step 3: L-Homoserine <=> O-Phospho-L-homoserine. Reaction R01771 (AFIC_002855), as in step 4 of module M00018.
(7) O-Phospho-L-homoserine <=> L-Cystathionine. Reaction R13363. No gene is listed for this step.
(8) L-Cystathionine <=> L-Homocysteine. L-Cystathionine + H2O <=> L-Homocysteine + Ammonia + Pyruvate (R01286, EC 4.4.1.13). Catalysed by cysteine-S-conjugate beta-lyase: metC (AFIC_001776).
(9) L-Homocysteine <=> L-Methionine. 5-Methyltetrahydrofolate + L-Homocysteine <=> Tetrahydrofolate + L-Methionine (R00946, EC 2.1.1.13). Catalysed by 5-methyltetrahydrofolate--homocysteine methyltransferase: metH (AFIC_000571). Alternatively: 5-Methyltetrahydropteroyltri-L-glutamate + L-Homocysteine <=> Tetrahydropteroyltri-L-glutamate + L-Methionine (R04405, EC 2.1.1.14). Catalysed by 5-methyltetrahydropteroyltriglutamate--homocysteine methyltransferase: metE (AFIC_002224), AFIC_002510.

## Heme biosynthesis, plants and bacteria, glutamate => heme (module M00121, partly present)
(1) L-Glutamate <=> L-Glutamyl-tRNA(Glu). tRNA(Glu) + L-Glutamate + ATP <=> L-Glutamyl-tRNA(Glu) + Diphosphate + AMP (R05578, EC 6.1.1.17). Catalysed by glutamyl-tRNA synthetase: gltX (AFIC_001597).
(2) L-Glutamyl-tRNA(Glu) <=> (S)-4-Amino-5-oxopentanoate. Reaction R04109. No gene is listed for this step.
(3) (S)-4-Amino-5-oxopentanoate <=> 5-Aminolevulinate. Reaction R02272. No gene is listed for this step.
(4) 5-Aminolevulinate <=> Porphobilinogen. 2 5-Aminolevulinate <=> Porphobilinogen + 2 H2O (R00036, EC 4.2.1.24). Catalysed by porphobilinogen synthase: hemB (AFIC_001483).
(5) Porphobilinogen <=> Hydroxymethylbilane. 4 Porphobilinogen + H2O <=> Hydroxymethylbilane + 4 Ammonia (R00084, EC 2.5.1.61). Catalysed by hydroxymethylbilane synthase: hemC (AFIC_002597).
(6) Hydroxymethylbilane <=> Uroporphyrinogen III. Hydroxymethylbilane <=> Uroporphyrinogen III + H2O (R03165, EC 4.2.1.75). Catalysed by uroporphyrinogen-III synthase: AFIC_000249, AFIC_001054.
(7) Uroporphyrinogen III <=> Coproporphyrinogen III. Uroporphyrinogen III <=> Coproporphyrinogen III + 4 CO2 (R03197, EC 4.1.1.37). Catalysed by uroporphyrinogen decarboxylase: hemE (AFIC_002596).
(8) Coproporphyrinogen III <=> Protoporphyrinogen IX. Coproporphyrinogen III + Oxygen <=> Protoporphyrinogen IX + 2 CO2 + 2 H2O (R03220, EC 1.3.3.3). Catalysed by coproporphyrinogen III oxidase: hemF (AFIC_002397). Alternatively: Coproporphyrinogen III + 2 S-Adenosyl-L-methionine <=> Protoporphyrinogen IX + 2 CO2 + 2 L-Methionine + 2 5'-Deoxyadenosine (R06895, EC 1.3.98.3). Catalysed by oxygen-independent coproporphyrinogen III oxidase: hemN (AFIC_000777).
(9) Protoporphyrinogen IX <=> Protoporphyrin. Protoporphyrinogen IX + 3 Acceptor <=> Protoporphyrin + 3 Reduced acceptor (R12605, EC 1.3.99.-). Catalysed by protoporphyrinogen IX oxidase: hemJ (AFIC_000197).
(10) Protoporphyrin <=> Heme. Protoporphyrin + Fe2+ <=> Heme + 2 H+ (R00310, EC 4.98.1.1). Catalysed by protoporphyrin/coproporphyrin ferrochelatase: hemH (AFIC_000730).

## Photorespiration (module M00532, partly present)
(1) D-Ribulose 1,5-bisphosphate <=> 2-Phosphoglycolate + 3-Phospho-D-glycerate. D-Ribulose 1,5-bisphosphate + Oxygen <=> 3-Phospho-D-glycerate + 2-Phosphoglycolate (R03140, EC 4.1.1.39). Catalysed by ribulose-bisphosphate carboxylase large chain: AFIC_002628; ribulose-bisphosphate carboxylase small chain: AFIC_002627.
(2) 2-Phosphoglycolate <=> Glycolate. 2-Phosphoglycolate + H2O <=> Glycolate + Orthophosphate (R01334, EC 3.1.3.18). Catalysed by phosphoglycolate phosphatase: AFIC_002007, AFIC_002624.
(3) Glycolate + Oxygen <=> Glyoxylate + Hydrogen peroxide (R00475, EC 1.1.3.15). Catalysed by glycolate dehydrogenase FAD-linked subunit: AFIC_002812; glycolate dehydrogenase FAD-binding subunit: AFIC_002811; glycolate dehydrogenase iron-sulfur subunit: glcF (AFIC_002810).
(4) Hydrogen peroxide => Oxygen. Reaction R00009. No gene is listed for this step.
(5) From the product of step 3: Glyoxylate + L-Glutamate <=> 2-Oxoglutarate + Glycine. Glycine + 2-Oxoglutarate <=> Glyoxylate + L-Glutamate (R00372, EC 2.6.1.44). Catalysed by alanine-glyoxylate transaminase / serine-glyoxylate transaminase / serine-pyruvate transaminase: AFIC_000660, AFIC_002172, AFIC_002519.
- Alternative to step 5: Glyoxylate <=> Glycine. L-Alanine + Glyoxylate <=> Pyruvate + Glycine (R00369, EC 2.6.1.44). Catalysed by alanine-glyoxylate transaminase / serine-glyoxylate transaminase / serine-pyruvate transaminase: AFIC_000660, AFIC_002172, AFIC_002519.
(6) Glycine <=> L-Serine. 5,10-Methylenetetrahydrofolate + Glycine + H2O <=> Tetrahydrofolate + L-Serine (R00945, EC 2.1.2.1). Catalysed by glycine hydroxymethyltransferase: AFIC_001488.
(7) L-Serine + Glyoxylate <=> Hydroxypyruvate + Glycine (R00588, EC 2.6.1.45). Catalysed by alanine-glyoxylate transaminase / serine-glyoxylate transaminase / serine-pyruvate transaminase: AFIC_000660, AFIC_002172, AFIC_002519.
(8) Hydroxypyruvate <=> D-Glycerate. D-Glycerate + NAD+ <=> Hydroxypyruvate + NADH + H+ (R01388, EC 1.1.1.26). Catalysed by glyoxylate reductase: AFIC_000043.
(9) D-Glycerate <=> 3-Phospho-D-glycerate. Reaction R01514. No gene is listed for this step.
(10) From the product of step 7: Glycine <=> Ammonia. Reaction R01221 (gcvP, lpdA, gcvT, gcvH), as in step 4 of module M00621.

## Riboflavin biosynthesis, plants and bacteria, GTP => riboflavin/FMN/FAD (module M00125, partly present)
(1) GTP <=> 2,5-Diamino-6-(5-phospho-D-ribosylamino)pyrimidin-4(3H)-one. GTP + 4 H2O <=> Formate + 2,5-Diamino-6-(5-phospho-D-ribosylamino)pyrimidin-4(3H)-one + 2 Orthophosphate (R00425, EC 3.5.4.25). Catalysed by 3,4-dihydroxy 2-butanone 4-phosphate synthase / GTP cyclohydrolase II: ribB (AFIC_002317).
(2) 2,5-Diamino-6-(5-phospho-D-ribosylamino)pyrimidin-4(3H)-one <=> 5-Amino-6-(5'-phosphoribosylamino)uracil. 2,5-Diamino-6-(5-phospho-D-ribosylamino)pyrimidin-4(3H)-one + H2O <=> 5-Amino-6-(5'-phosphoribosylamino)uracil + Ammonia (R03459, EC 3.5.4.26). Catalysed by diaminohydroxyphosphoribosylaminopyrimidine deaminase / 5-amino-6-(5-phosphoribosylamino)uracil reductase: ribD (AFIC_001490).
(3) 5-Amino-6-(5'-phosphoribosylamino)uracil <=> 5-Amino-6-(5'-phospho-D-ribitylamino)uracil. 5-Amino-6-(5'-phospho-D-ribitylamino)uracil + NADP+ <=> 5-Amino-6-(5'-phosphoribosylamino)uracil + NADPH + H+ (R03458, EC 1.1.1.193). Catalysed by diaminohydroxyphosphoribosylaminopyrimidine deaminase / 5-amino-6-(5-phosphoribosylamino)uracil reductase: ribD.
(4) 5-Amino-6-(5'-phospho-D-ribitylamino)uracil <=> 5-Amino-6-(1-D-ribitylamino)uracil. Reaction R07280. No gene is listed for this step.
(5) New starting compound: D-Ribulose 5-phosphate <=> L-3,4-Dihydroxybutan-2-one 4-phosphate. D-Ribulose 5-phosphate <=> L-3,4-Dihydroxybutan-2-one 4-phosphate + Formate (R07281, EC 4.1.99.12). Catalysed by 3,4-dihydroxy 2-butanone 4-phosphate synthase / GTP cyclohydrolase II: ribB.
(6) 5-Amino-6-(1-D-ribitylamino)uracil + L-3,4-Dihydroxybutan-2-one 4-phosphate <=> 6,7-Dimethyl-8-(D-ribityl)lumazine. 5-Amino-6-(1-D-ribitylamino)uracil + L-3,4-Dihydroxybutan-2-one 4-phosphate <=> 6,7-Dimethyl-8-(D-ribityl)lumazine + 2 H2O + Orthophosphate (R04457, EC 2.5.1.78). Catalysed by 6,7-dimethyl-8-ribityllumazine synthase: ribH (AFIC_001492).
(7) 6,7-Dimethyl-8-(D-ribityl)lumazine <=> Riboflavin. 2 6,7-Dimethyl-8-(D-ribityl)lumazine <=> Riboflavin + 5-Amino-6-(1-D-ribitylamino)uracil (R00066, EC 2.5.1.9). Catalysed by riboflavin synthase: AFIC_001491.
